Organism: Homo sapiens
Category: Metabolic

Steps
1. NADH + Dihydroxyacetone phosphate + Hydrogen Ion => NAD + Glycerol 3-phosphate; enzyme: Glycerol-3-phosphate dehydrogenase [NAD(+)], cytoplasmic (GPD1)
2. Tetradecanoyl-CoA + Glycerol 3-phosphate => Coenzyme A + LPA(14:0/0:0); enzyme: Glycerol-3-phosphate acyltransferase 1, mitochondrial (GPAM)
3. Eicosanoyl-CoA + LPA(14:0/0:0) => Coenzyme A + PA(14:0/20:0); enzyme: 1-acyl-sn-glycerol-3-phosphate acyltransferase alpha (AGPAT1)
4. PA(14:0/20:0) + Water => DG(14:0/20:0/0:0) + Phosphate; enzyme: Phosphatidate phosphatase LPIN1 (LPIN1)
5. DG(14:0/20:0/0:0) + Eicosatetraenoyl-CoA => Coenzyme A + TG(14:0/20:0/20:4(8Z,11Z,14Z,17Z)); enzyme: Diacylglycerol O-acyltransferase 1 (DGAT1)

Linked pathways
Glycolysis via Dihydroxyacetone phosphate

Proteins
Glycerol-3-phosphate acyltransferase 1, mitochondrial (GPAM, Q9HCL2); Glycerol-3-phosphate dehydrogenase [NAD(+)], cytoplasmic (GPD1, P21695); 1-acyl-sn-glycerol-3-phosphate acyltransferase alpha (AGPAT1, Q99943); Diacylglycerol O-acyltransferase 1 (DGAT1, O75907); Phosphatidate phosphatase LPIN1 (LPIN1, Q14693)

Metabolites
Coenzyme A; DG(14:0/20:0/0:0); Dihydroxyacetone phosphate; Eicosanoyl-CoA; Eicosatetraenoyl-CoA; Glycerol 3-phosphate; Hydrogen Ion; LPA(14:0/0:0); NAD; NADH; PA(14:0/20:0); Phosphate; TG(14:0/20:0/20:4(8Z,11Z,14Z,17Z)); Tetradecanoyl-CoA; Water

Summary
A triglyceride (TG, triacylglycerol, TAG, or triacylglyceride) is an ester derived from glycerol and three fatty acids. Triglycerides are the main constituents of body fat in humans and other animals, as well as vegetable fat. They are also present in the blood to enable the bidirectional transference of adipose fat and blood glucose from the liver, and are a major component of human skin oils. (Wikipedia) De novo biosynthesis of triglycerides is also known as the phosphatidic acid pathway, and it is mainly associated with the liver and adipose tissue. All membrane-localized enzymes are coloured dark green in the image. First, dihydroxyacetone phosphate (or glycerone phosphate) from glycolysis is used by the cytosolic enzyme glycerol-3-phosphate dehydrogenase [NAD(+)] to synthesize sn-glycerol 3-phosphate. Second, the mitochondrial outer membrane enzyme glycerol-3-phosphate acyltransferase esterifies an acyl-group to the sn-1 position of sn-glycerol 3-phosphate to form 1-acyl-sn-glycerol 3-phosphate (lysophosphatidic acid or LPA). The next three steps are localized to the endoplasmic reticulum membrane. The enzyme 1-acyl-sn-glycerol-3-phosphate acyltransferase converts LPA into phosphatidic acid (1,2-diacyl-sn-glycerol 3-phosphate) by esterifying an acyl-group to the sn-2 position of the glycerol backbone. Next, magnesium-dependent phosphatidate phosphatase catalyzes the conversion of phosphatidic acid into diacylglycerol. Last, the enzyme diacylglycerol O-acyltransferase synthesizes triacylglycerol from diacylglycerol and a fatty acyl-CoA.

References
PMID 18238778, PMID 21873652, PMID 16214399, PMID 8944226, PMID 24549054, PMID 7772607, PMID 14702039, PMID 17974005

Pathway: De Novo Triacylglycerol Biosynthesis TG(14:0/20:0/20:4(8Z,11Z,14Z,17Z)) (SMP0016325, PW017200)